# Phosphatidylethanolamine Biosynthesis PE(22:6(4Z,7Z,10Z,13Z,16Z,19Z)/16:0) (SMP0167155, PW168824)

Organism: Rattus norvegicus
Category: Metabolite Pathway / Metabolic
Propagated by homology from SMP0015812

## Reactions among these elements
1. Ethanolamine + Adenosine triphosphate => O-Phosphoethanolamine + Adenosine diphosphate + Hydrogen Ion; catalyst: Choline/ethanolamine kinase (Chka)
2. CDP-ethanolamine + DG(22:6(4Z,7Z,10Z,13Z,16Z,19Z)/16:0/0:0) => Cytidine monophosphate + PE(22:6(4Z,7Z,10Z,13Z,16Z,19Z)/16:0); catalyst: Choline/ethanolaminephosphotransferase
3. PC(22:6(4Z,7Z,10Z,13Z,16Z,19Z)/16:0) + L-Serine => Choline + PS(22:6(4Z,7Z,10Z,13Z,16Z,19Z)/16:0); catalyst: Phosphatidylserine synthase
4. PS(22:6(4Z,7Z,10Z,13Z,16Z,19Z)/16:0) => PE(22:6(4Z,7Z,10Z,13Z,16Z,19Z)/16:0) + Carbon dioxide; catalyst: Phosphatidylserine decarboxylase

## Proteins
Choline/ethanolamine kinase; Choline-phosphate cytidylyltransferase B; PhosphatidylSerine SYnthase; Choline/EthanolaminePhosphoTransferase

## Genes in the diagram
Etnk2, Pcyt1b, Ptdss1, Pisd, Selenoi

## Metabolites
Adenosine diphosphate; Adenosine triphosphate; Carbon dioxide; CDP-ethanolamine; Choline; Cytidine monophosphate; Cytidine triphosphate; DG(22:6(4Z,7Z,10Z,13Z,16Z,19Z)/16:0/0:0); Ethanolamine; Hydrogen Ion; L-Serine; O-Phosphoethanolamine; PC(22:6(4Z,7Z,10Z,13Z,16Z,19Z)/16:0); PE(22:6(4Z,7Z,10Z,13Z,16Z,19Z)/16:0); Phosphatidylcholine; PS(22:6(4Z,7Z,10Z,13Z,16Z,19Z)/16:0); Pyrophosphate

## Summary
Phosphatidylethanolamines (PE) are a class of phospholipids that incorporate a phosphoric acid headgroup into a diacylglycerol backbone. They are the second most abundant phospholipid in eukaryotic cell membranes, and contrary to phosphatidylcholine, it is concentrated with phosphatidylserine in the cell membrane's inner leaflet. In Homo sapiens, there exist two phosphatidylethanolamine biosynthesis pathways. In the visualization, all enzymes that are dark green in colour are membrane-localized. The first pathway synthesizes phosphatidylethanolamine from ethanolamine via the Kennedy pathway. First, the cytosol-localized enzyme choline/ethanolamine kinase catalyzes the conversion of choline into phosphocholine. Second, choline-phosphate cytidylyltransferase, localized to the endoplasmic reticulum membrane, catalyzes the conversion of phosphocholine to CDP-choline. Last, choline/ethanolaminephosphotransferase catalyzes phosphatidylcholine biosynthesis from CDP-choline. It requires either magnesium or manganese ions as cofactors. Phosphatidylethanolamine is also synthesized from phosphatidylserine at the mitochondrial inner membrane by phosphatidylserine decarboxylase. Phosphatidylserine, itself, is synthesized using a base-exchange reaction with phosphatidylcholine. This reaction is catalyzed by phosphatidylserine synthase which is located in the endoplasmic reticulum membrane.

## References
PMID 15057822, PMID 15632090, PMID 22673903